Butirosin and neomycin biosynthesis in Treponema pallidum subsp. pallidum (strain Chicago)
Subsystem of Path2Models BMID000000142151, a genome-scale metabolic model of Treponema pallidum subsp. pallidum (strain Chicago). It holds 1 reaction and 1 gene.
The model assigns no subsystems; reactions are grouped by the KEGG pathway of their KEGG reaction, so a group may be only a fragment of its pathway. Arrows are two-way because the pipeline did not curate directions.

1. ATP:D-glucose 6-phosphotransferase (MNXR2720_i), EC 2.7.1.1, 2.7.1.2
   H(+) + beta-D-glucose 6-phosphate(2-) + ADP <-> ATP + D-glucopyranose  (intracellular)
   Genes: TPChic_0505